EMBL GEMs Eubacterium cellulosolvens 6, a genome-scale metabolic model of Eubacterium cellulosolvens 6: subsystems with one or two reactions
The model file names no subsystems; reactions are grouped by the subsystem or pathway that their identifiers have in BiGG, VMH, KEGG or MetaCyc, so a group may be only a fragment of its pathway.

Benzoate degradation
- Coenzyme A + 3-Oxoadipyl-CoA → Acetyl-CoA + Succinyl-CoA in the cytosol. 3-oxoadipyl-CoA thiolase (EC 2.3.1.174), encoded by WP_004602421.1.

Aminosugars metabolism
- N-Acetyl-D-glucosamine 6-phosphate ⇌ N-Acetyl-D-glucosamine 1-phosphate in the cytosol. Phosphoacetylglucosamine mutase (EC 5.4.2.3), no gene assigned.

Pyruvate Met
- Acetyl phosphate + H2O → Acetate + H+ + Phosphate in the cytosol. Acylphosphatase (2) (EC 3.6.1.7), encoded by WP_044976330.1.

Nucleotide Metabolism
- AMP + Inorganic triphosphate ⇌ ADP + Diphosphate in the cytosol. Adenylate kinase (Inorganic triphosphate) (EC 2.7.4.3), encoded by WP_004604064.1.
- ATP + Ammonium + UTP → ADP + CTP + 2 H+ + Phosphate in the cytosol. CTP synthase  NH3 (EC 6.3.4.2), encoded by WP_004602272.1.

Nucleotides
- DAMP + DATP ⇌ 2 DADP in the cytosol. Adenylate kinase (d form), encoded by WP_004604064.1.
- ATP + H+ + Sulfate → Adenosine 5'-phosphosulfate + Diphosphate in the cytosol. Sulfate adenylyltransferase (EC 2.7.7.4), encoded by WP_004604359.1 and WP_004604360.1.

Coenzymes and prosthetic groups
- 5-amino-1-(5-phospho-D-ribosyl)imidazole + H2O → 4-Amino-5-hydroxymethyl-2-methylpyrimidine + Glycolaldehyde + 0.5 O2 + Phosphate in the cytosol. 4 amino 5 hydroxymethyl 2 methylpyrimidine synthetase, no gene assigned.
- Dethiobiotin + 2 Sulfur → Biotin + H+ + Hydrogen sulfide in the cytosol. Biotin synthase (EC 2.8.1.6), encoded by WP_004603046.1.

IMP Biosynthesis
- 5-amino-1-(5-phospho-D-ribosyl)imidazole + CO2 ⇌ 5-amino-1-(5-phospho-D-ribosyl)imidazole-4-carboxylate + H+ in the cytosol. Phosphoribosylaminoimidazole carboxylase (EC 4.1.1.21), no gene assigned.

Glycerolipid metabolism
- D-Glyceraldehyde + H+ + Nicotinamide adenine dinucleotide phosphate - reduced → Glycerol + Nicotinamide adenine dinucleotide phosphate in the cytosol. Alcohol dehydrogenase  glycerol  NADP (EC 1.1.1.72), encoded by WP_004604562.1.

Tryptophan metabolism
- H2O + Nicotinamide adenine dinucleotide + Indole 3 acetaldehyde → 2 H+ + Nicotinamide adenine dinucleotide - reduced + Indole 3 acetate in the cytosol. Aldehyde dehydrogenase (indole-3-acetaldehyde, NAD) (EC 1.2.1.3), no gene assigned.
- 2-Oxoglutarate + L-Tryptophan ⇌ L-Glutamate + Indolepyruvate in the cytosol. Tryptophan transaminase (EC 2.6.1.27), encoded by WP_004602393.1.

Purine metabolism
- Allantoin [extracellular space] + H+ [extracellular space] ⇌ Allantoin [cytosol] + H+ [cytosol]. Allantoin transport in via proton symport, no gene assigned.
- ATP + Deoxyadenosine → ADP + DAMP + H+ in the cytosol. Deoxyadenosine kinase (EC 2.7.1.76), no gene assigned.

ATP-driven transport
- ATP [cytosol] + H2O [cytosol] + L-Arginine [extracellular space] → ADP [cytosol] + L-Arginine [cytosol] + H+ [cytosol] + Phosphate [cytosol]. L-arginine transport via ABC system (EC 3.6.3.21), encoded by WP_004602470.1 and WP_004602472.1 and WP_004603615.1.
- ATP [cytosol] + H2O [cytosol] + Raffinose [extracellular space] → ADP [cytosol] + H+ [cytosol] + Phosphate [cytosol] + Raffinose [cytosol]. Raffinose transport via ABC system (import), no gene assigned.

Aromatic Compound degradation
- ATP + Coenzyme A + 4 H+ + Benzoate → AMP + Diphosphate + Benzoyl-CoA in the cytosol. Benzoate CoA ligase (EC 6.2.1.25), no gene assigned.
- Coenzyme A + 4 H+ + O-Succinylbenzoyl-CoA ⇌ Succinyl-CoA + Benzoyl-CoA in the cytosol. Benzoylsuccinyl-CoA thiolase, no gene assigned.

Starch and sucrose metabolism
- H2O + Cellobiose → 2 D-Glucose in the cytosol. Beta-glucosidase (EC 3.2.1.74), encoded by WP_004603864.1 or WP_004604684.1.
- H2O + Maltose → 2 D-Glucose in the cytosol. Alpha glucosidase (EC 3.2.1.20), encoded by WP_004603668.1 or WP_004603713.1.

Cellulose Metabolism
- Phosphate + Cellobiose ⇌ D-Glucose 1-phosphate + D-Glucose in the cytosol. Cellobiose phosphorylase (EC 2.4.1.20), encoded by WP_004603567.1.

Wood Ljungadhl Pathway
- H2O + Carbon monoxide + Ferredoxin (oxidized form 4:2) → CO2 + 2 H+ + Ferredoxin (reduced form 4:2) in the cytosol. Carbon monoxide dehydrogenase / acetyl-CoA synthase 2, encoded by WP_004602705.1.

Other Amino Acid Metabolism
- D-Alanine + H2O + O2 → Hydrogen peroxide + Ammonium + Pyruvate in the cytosol. D amino acid oxidase (EC 1.4.3.3), encoded by WP_004603851.1.

Pyrimidine metabolism
- DCMP + H+ + H2O ⇌ DUMP + Ammonium in the cytosol. DCMP deaminase (EC 3.5.4.12), encoded by WP_004603059.1.
- ITP + Uridine → H+ + IDP + UMP in the cytosol. Uridine kinase (ITP:Uridine) (EC 2.7.1.48), encoded by WP_004602367.1.

Fatty Acid Metabolism
- H+ + Nicotinamide adenine dinucleotide phosphate - reduced + O2 + Palmitoyl-CoA (n-C16:0CoA) → 2 H2O + Hexadecenoyl-CoA (n-C16:1CoA) + Nicotinamide adenine dinucleotide phosphate in the cytosol. Palmitoyl CoA desaturase  n C160CoA   n C161CoA (EC 1.14.19.1), no gene assigned.

Phenylacetyl-CoA pathway
- Coenzyme A + 2 H2O + 1,2-Dihydroxy-1,2-dihydrophenylacetyl-CoA → (3S)-3-Hydroxyadipyl-CoA + Acetyl-CoA + H+ + H2 in the cytosol. 1,2-Dihydroxy-1,2-dihydrophenylacetyl-CoA Hydratase/Isomerase/Ketothiolase complex, no gene assigned.

Riboflavin metabolism
- GTP + 3 H2O → Formate + 2 H+ + Diphosphate + 2 5 Diamino 6 hydroxy 4 5 phosphoribosylamino pyrimidine in the cytosol. GTP cyclohydrolase II, encoded by WP_004603804.1.
- H+ + H2O + 2 5 Diamino 6 hydroxy 4 5 phosphoribosylamino pyrimidine → 5-Amino-6-(5'-phosphoribosylamino)uracil + Ammonium in the cytosol. Diaminohydroxyphosphoribosylaminopyrimidine deaminase, encoded by WP_004603802.1.

Polyprenyl Metabolism
- Farnesyl diphosphate + 7 Isopentenyl diphosphate → 7 Diphosphate + All trans Decaprenyl diphosphate in the cytosol. Decaprenyl synthase (EC 2.5.1.91), encoded by WP_004602400.1.
- Isopentenyl diphosphate + All trans Decaprenyl diphosphate → Diphosphate + Undecaprenyl diphosphate in the cytosol. Undecaprenyl-diphosphate synthase, encoded by WP_004602400.1.

Fatty acid synthesis
- Dodecanoyl-ACP (n-C12:0ACP) + 2 H+ + Malonyl-[acyl-carrier protein] + Nicotinamide adenine dinucleotide phosphate - reduced → Acyl carrier protein + CO2 + H2O + Nicotinamide adenine dinucleotide phosphate + Cis-tetradec-7-enoyl-[acyl-carrier protein] (n-C14:1) in the cytosol. Fatty acid biosynthesis (n-C14:1), no gene assigned.

Fructose and mannose metabolism
- D-Fructose 1-phosphate ⇌ Dihydroxyacetone phosphate + D-Glyceraldehyde in the cytosol. D Fructose 1 phosphate D glyceraldehyde 3 phosphate lyase (EC 4.1.2.13), encoded by WP_004604075.1.
- Nicotinamide adenine dinucleotide + D-Sorbitol → D-Fructose + H+ + Nicotinamide adenine dinucleotide - reduced in the cytosol. D sorbitol dehydrogenase  D fructose producing (EC 1.1.1.15), no gene assigned.

Phosphate and sulfur
- O2 + Taurine + Flavin mononucleotide reduced → FMN + H+ + H2O + Sulfite + Aminoacetaldehyde in the cytosol. FMN dependent monooxygenase  taurine, no gene assigned.

Energy Metabolism
- 2 Fe3+ [extracellular space] + Ubiquinol [cytosol] → 2 Fe2+ [extracellular space] + 2 H+ [extracellular space] + Ubiquinone [cytosol]. Quinon:iron(III) oxidoreductase, no gene assigned.
- 3 H+ [cytosol] + Nicotinamide adenine dinucleotide - reduced [cytosol] + Ubiquinone [cytosol] → Nicotinamide adenine dinucleotide [cytosol] + 2 H+ [extracellular space] + Ubiquinol [cytosol]. NADH dehydrogenase, encoded by WP_004604530.1.

Membrane bioenergetics
- FMN + H+ + Nicotinamide adenine dinucleotide phosphate - reduced → Nicotinamide adenine dinucleotide phosphate + Flavin mononucleotide reduced in the cytosol. FMN reductase  NADPH dependent, no gene assigned.
- 2 H+ [cytosol] + Nitrate [cytosol] + Menaquinol 7 [cytosol] → H2O [cytosol] + Nitrite [cytosol] + 2 H+ [extracellular space] + Menaquinone 7 [cytosol]. Nitrate reductase, no gene assigned.

Glutamate metabolism
- ATP + L-Glutamate + Ammonium → ADP + L-Glutamine + H+ + Phosphate in the cytosol. Glutamine synthetase (EC 6.3.1.2), encoded by WP_004603306.1 or WP_004604076.1.
- L-Glutamate + H2O + Nicotinamide adenine dinucleotide phosphate ⇌ 2-Oxoglutarate + H+ + Nicotinamide adenine dinucleotide phosphate - reduced + Ammonium in the cytosol. Glutamate dehydrogenase (NADP) (EC 1.4.1.4), encoded by WP_004603358.1.

Glucan Metabolism
- 3 H2O + Beta-1,3/1,4-glucan (Barley, n=4, Glc beta1->3,4 Glc) → 4 D-Glucose in the cytosol. Glucan hydrolysis by beta-1,4- and beta-1,3 glucosidase, encoded by WP_004603459.1 or WP_004603864.1 or WP_004604684.1.
- 5 H2O + Beta-1,3/1,4-glucan (Barley, n=6, Glc beta1->3,4 Glc) → 6 D-Glucose in the cytosol. Glucan hydrolysis by beta-1,4- and beta-1,3 glucosidase, encoded by WP_004603459.1 or WP_004603864.1 or WP_004604684.1.

Glyoxylate Metabolism
- ATP + (R)-Glycerate → 3-Phospho-D-glycerate + ADP + H+ in the cytosol. Glycerate kinase (EC 2.7.1.31), encoded by WP_044975496.1.

Glyoxylate and dicarboxylate metabolism
- Glycine + H2O + O2 → Glyoxylate + Hydrogen peroxide + Ammonium in the cytosol. Glycine oxidase (EC 1.4.3.19, 1.4.3.3), encoded by WP_004603851.1.

Calvin cycle/Pentose phosphate pathway
- (R)-S-Lactoylglutathione ⇌ Reduced glutathione + Methylglyoxal in the cytosol. Glyoxalase I; Ni-dependent (EC 4.4.1.5), no gene assigned.

Glutathione metabolism
- 2 Reduced glutathione + Hydrogen peroxide → Oxidized glutathione + 2 H2O in the cytosol. Glutathione peridoxase (EC 1.11.1.9), encoded by WP_004603126.1.

Nitrite metabolism
- 2 H+ + Nicotinamide adenine dinucleotide - reduced + Hydroxylamine → H2O + Nicotinamide adenine dinucleotide + Ammonium in the cytosol. Hydroxylamine reductase (EC 1.7.99.1), encoded by WP_004603624.1 or WP_044976617.1.

Glycine, serine, alanine, and threonine metabolism
- L-Homoserine + Nicotinamide adenine dinucleotide ⇌ L-Aspartate 4-semialdehyde + H+ + Nicotinamide adenine dinucleotide - reduced in the cytosol. HSDx (EC 1.1.1.3), encoded by WP_044976214.1.

ICIT transport
- H+ [extracellular space] + Isocitrate [extracellular space] ⇌ H+ [cytosol] + Isocitrate [cytosol]. Isocitrate transport inout via proton symport, no gene assigned.

Murein Recycling
- L-alanine-L-glutamate + H2O → L-Alanine + L-Glutamate in the cytosol. L-alanyl-gamma-L-glutamate peptidase (EC 3.4.13.18), encoded by WP_004603978.1.

Laminarine Metabolism
- H2O + Laminaribiose → 2 D-Glucose in the cytosol. Laminaribiase, encoded by WP_004603864.1 or WP_004604684.1.
- 14 H2O + Laminarin (n=30 repeat units, beta -1,3 glc) → 15 Laminaribiose in the extracellular space. Laminarinase (extracellular), encoded by WP_004603459.1.

Photosynthesis
- H+ + Nicotinamide adenine dinucleotide phosphate - reduced + 0.5 O2 → H2O + Nicotinamide adenine dinucleotide phosphate in the cytosol. Mehler reaction (EC 1.6.3.2), encoded by WP_004604477.1.

Biomass and maintenance functions
- ATP + H2O → ADP + H+ + Phosphate in the cytosol. Nucleoside-triphosphatase (ATP) (EC 3.6.4.9), encoded by WP_004603642.1 or WP_004603684.1 or WP_004603837.1.
- ATP + H2O → ADP + H+ + Phosphate in the cytosol. ATP maintenance requirement (EC 3.6.1.15, 3.6.1.3, 3.6.1.5), spontaneous (no gene).

Nitrate Reduction Pathway
- 5 H+ + Nitrite + 2 Ferredoxin (reduced form 4:2) → H2O + 2 Ferredoxin (oxidized form 4:2) + Hydroxylamine in the cytosol. Nitrite Reductase (hydroxylamine forming), no gene assigned.

Aromatic Acid Breakdown
- Phenylacetic acid [extracellular space] ⇌ Phenylacetic acid [periplasm]. Phenylacetic acid transport via outer membrane porin, encoded by WP_004604485.1.

TCA cycle
- ATP + Bicarbonate + Pyruvate → ADP + H+ + Oxaloacetate + Phosphate in the cytosol. Pyruvate carboxylase (EC 6.4.1.1), encoded by WP_004602258.1.

Glycolysis
- Coenzyme A + FMN + H+ + Pyruvate → Acetyl-CoA + CO2 + Reduced FMN in the cytosol. PDH2, no gene assigned.

Phenylalanine metabolism
- H2 + O2 + Phenylacetyl-CoA → 1,2-Dihydroxy-1,2-dihydrophenylacetyl-CoA in the cytosol. Phenylacetyl-CoA oxygenase/reductase, no gene assigned.

Respiration
- ATP + Diphosphate → ADP + Inorganic triphosphate in the cytosol. Polyphosphate kinase, encoded by WP_004602359.1.

Nucleotides and nucleic acids
- ATP + 2-(Formamido)-N1-(5-phospho-D-ribosyl)acetamidine → ADP + 5-amino-1-(5-phospho-D-ribosyl)imidazole + H+ + Phosphate in the cytosol. Phosphoribosylaminoimidazole synthetase (EC 6.3.3.1), encoded by WP_004602893.1.

Raffinose Metabolism
- H2O + Raffinose → D-Fructose + Melibiose in the cytosol. Raffinose hydrolyzing enzyme (EC 3.2.1.26), encoded by WP_004602346.1 or WP_004604085.1 or WP_004604209.1.

Alternate Carbon source
- H2O + Raffinose → D-Fructose + Melibiose in the periplasm. Raffinose hydrolase (EC 3.2.1.26), encoded by WP_004602346.1 or WP_004604209.1.

Secondary transporters
- H+ [extracellular space] + D-Sorbitol [extracellular space] → H+ [cytosol] + D-Sorbitol [cytosol]. D sorbitol transport in via proton symport, encoded by WP_004604484.1.

Glycogen and sucrose metabolism
- D-Fructose 6-phosphate + UDPglucose → H+ + Sucrose 6-phosphate + UDP in the cytosol. Sucrose phosphate synthase (EC 2.4.1.14), encoded by WP_004603378.1.

Alanine, aspartate and glutamate metabolism
- Pyruvate + L-Serine ⇌ L-Alanine + Hydroxypyruvate in the cytosol. Serine-pyruvate aminotransferase (EC 2.6.1.51), encoded by WP_049943189.1.

FUM transport
- Succinate [cytosol] + Fumarate [extracellular space] ⇌ Fumarate [cytosol] + Succinate [extracellular space]. Succinate:fumarate antiporter, no gene assigned.

Lipopolysaccharide biosynthesis
- DTDP-L-rhamnose + Nicotinamide adenine dinucleotide phosphate ⇌ DTDP-4-dehydro-6-deoxy-L-mannose + H+ + Nicotinamide adenine dinucleotide phosphate - reduced in the cytosol. DTDP-4-dehydrorhamnose reductase (EC 1.1.1.133), encoded by WP_004602941.1.

Thiamine metabolism
- H2O + Thiamin → 4-Amino-5-hydroxymethyl-2-methylpyrimidine + 4-Methyl-5-(2-hydroxyethyl)-thiazole + H+ in the cytosol. Thiaminase (EC 3.5.99.2), encoded by WP_004602735.1.

Xylan Metabolism
- H2O + Xylan (12 backbone units, 3 glcur side chain) → Xylan (4 backbone units, 1 glcur side chain) + Xylan (8 backbone units, 2 glcur side chain) in the extracellular space. Xylanase (endo-acting) (extracellular), encoded by WP_004603161.1.
- H2O + Xylan (8 backbone units, 2 glcur side chain) → 2 Xylan (4 backbone units, 1 glcur side chain) in the extracellular space. Xylanase (endo-acting) (extracellular), encoded by WP_004603161.1.